# Metabolic pathways - Rhizobium bangladeshense (part 9 of 9)
KEGG pathway rban01100
Organism: Rhizobium bangladeshense (Prokaryotes > Bacteria > Alphaproteobacteria > Rhizobium)
Projected from a reference pathway through KEGG orthologs, so not all of it need apply to this organism.
Only part of this genome's gene assignments is listed here.

## Further reactions
- Cob(I)alamin <=> Cobamide coenzyme. ATP + Cob(I)alamin <=> Triphosphate + Cobamide coenzyme (R01492, EC 2.5.1.17). Catalysed by cob(I)alamin adenosyltransferase: J2J98_19260; cob(I)alamin adenosyltransferase: cobO.
- Deoxycytidine <=> dCMP. dCMP + H2O <=> Deoxycytidine + Orthophosphate (R01664, EC 3.1.3.5, 3.1.3.89). Catalysed by 5'/3'-nucleotidase: surE; 5'-nucleotidase: J2J98_07015; 5'-nucleotidase / UDP-sugar diphosphatase: J2J98_18085.
- Butanoic acid <=> Butanoyl-CoA. Butanoyl-CoA + Acetate <=> Butanoic acid + Acetyl-CoA (R01179, EC 2.8.3.8). Catalysed by acetate CoA/acetoacetate CoA-transferase alpha subunit: J2J98_26355.
- Pyridoxal <=> Pyridoxine. Pyridoxine + NADP+ <=> Pyridoxal + NADPH + H+ (R01708, EC 1.1.1.65). Catalysed by pyridoxine 4-dehydrogenase: J2J98_02215, J2J98_29030.
- Pyridoxal <=> Pyridoxamine. Pyridoxamine + H2O + Oxygen <=> Pyridoxal + Ammonia + Hydrogen peroxide (R01710, EC 1.4.3.5). Catalysed by pyridoxamine 5'-phosphate oxidase: pdxH, J2J98_22190.
- Pyridoxal <=> Pyridoxine. Pyridoxine + Oxygen <=> Pyridoxal + Hydrogen peroxide (R01711, EC 1.4.3.5). Catalysed by pyridoxamine 5'-phosphate oxidase: pdxH, J2J98_22190.
- (R)-S-Lactoylglutathione <=> (R)-Lactate. (R)-S-Lactoylglutathione + H2O <=> Glutathione + (R)-Lactate (R01736, EC 3.1.2.6). Catalysed by hydroxyacylglutathione hydrolase: J2J98_15195, gloB (J2J98_19375).
- O-Acetyl-L-homoserine <=> L-Homoserine. Acetyl-CoA + L-Homoserine <=> CoA + O-Acetyl-L-homoserine (R01776, EC 2.3.1.31). Catalysed by homoserine O-succinyltransferase/O-acetyltransferase: J2J98_20515.
- Quinate <=> 3-Dehydroquinate. Quinate + NAD+ <=> 3-Dehydroquinate + NADH + H+ (R01872, EC 1.1.1.24). Catalysed by quinate/shikimate dehydrogenase (NAD+): J2J98_29090.
- Quinate <=> 3-Dehydroquinate. Quinate + PQQ <=> PQQH2 + 3-Dehydroquinate (R01873, EC 1.1.5.8). Catalysed by quinate dehydrogenase (quinone): J2J98_17125.
- D-Glucosamine <=> D-Glucosamine 6-phosphate. ATP + D-Glucosamine <=> ADP + D-Glucosamine 6-phosphate (R01961, EC 2.7.1.8). Catalysed by glucosamine kinase: J2J98_14645, J2J98_27010.
- O-Acetyl-L-homoserine <=> L-Homocysteine. O-Acetyl-L-homoserine + Thiosulfate + Thioredoxin + H+ <=> L-Homocysteine + Sulfite + Thioredoxin disulfide + Acetate (R02026). Catalysed by O-acetylhomoserine (thiol)-lyase: J2J98_07840, J2J98_27370.
- Imidazole-4-acetaldehyde <=> Imidazole-4-acetate. Imidazole-4-acetaldehyde + NAD+ + H2O <=> Imidazole-4-acetate + NADH + H+ (R04065, EC 1.2.1.3). Catalysed by aldehyde dehydrogenase (NAD+): J2J98_08845, J2J98_23265.
- N-Methylhistamine <=> Methylimidazole acetaldehyde. N-Methylhistamine + H2O + Oxygen <=> Methylimidazole acetaldehyde + Ammonia + Hydrogen peroxide (R04674, EC 1.4.3.4). Catalysed by monoamine oxidase: J2J98_25775.
- Mannitol <=> D-Mannitol 1-phosphate. D-Mannitol 1-phosphate + H2O <=> Mannitol + Orthophosphate (R02167, EC 3.1.3.22). Catalysed by mannitol-1-/sugar-/sorbitol-6-phosphatase: J2J98_07675, J2J98_09055.
- Nicotinamide-beta-riboside <=> Nicotinamide. Nicotinamide-beta-riboside + Orthophosphate <=> Nicotinamide + alpha-D-Ribose 1-phosphate (R02294, EC 2.4.2.1). Catalysed by purine-nucleoside phosphorylase: J2J98_00975.
- Nicotinamide-beta-riboside <=> Nicotinamide D-ribonucleotide. Nicotinamide D-ribonucleotide + H2O <=> Nicotinamide-beta-riboside + Orthophosphate (R02323, EC 3.1.3.5). Catalysed by 5'/3'-nucleotidase: surE; 5'-nucleotidase / UDP-sugar diphosphatase: J2J98_18085.
- Nicotinamide D-ribonucleotide <=> NAD+. NAD+ + H2O <=> AMP + Nicotinamide D-ribonucleotide (R00103, EC 3.6.1.22, 3.6.1.9). Catalysed by NAD+ diphosphatase: nudC; nucleoside triphosphate diphosphatase: mazG.
- Nicotinamide D-ribonucleotide <=> NAD+. ATP + Nicotinamide D-ribonucleotide <=> Diphosphate + NAD+ (R00137, EC 2.7.7.18). Catalysed by nicotinate-nucleotide adenylyltransferase: J2J98_20700.
- Nicotinamide D-ribonucleotide <=> Nicotinate D-ribonucleotide. Nicotinamide D-ribonucleotide + H2O <=> Nicotinate D-ribonucleotide + Ammonia (R02322, EC 3.5.1.42). Catalysed by nicotinamide-nucleotide amidase: J2J98_10060.
- L-Rhamnose <=> L-Rhamnulose (R02437, EC 5.3.1.14). Catalysed by L-rhamnose isomerase / sugar isomerase: rhaI (J2J98_25240).
- Deoxycytidine <=> Deoxyuridine. Deoxycytidine + H2O <=> Deoxyuridine + Ammonia (R02485, EC 3.5.4.5). Catalysed by cytidine deaminase: J2J98_00970.
- Deoxyuridine <=> dUMP. ATP + Deoxyuridine <=> ADP + dUMP (R02099, EC 2.7.1.21). Catalysed by thymidine kinase: J2J98_15530.
- Deoxyuridine <=> dUMP. dUMP + H2O <=> Deoxyuridine + Orthophosphate (R02102, EC 3.1.3.5, 3.1.3.89). Catalysed by 5'/3'-nucleotidase: surE; 5'-nucleotidase: J2J98_07015; 5'-nucleotidase / UDP-sugar diphosphatase: J2J98_18085.
- Deoxyuridine <=> Uracil. Deoxyuridine + Orthophosphate <=> Uracil + 2-Deoxy-D-ribose 1-phosphate (R02484, EC 2.4.2.4, 2.4.2.1). Catalysed by thymidine phosphorylase: deoA; purine-nucleoside phosphorylase: J2J98_00975.
- (R)-Lactaldehyde <=> Methylglyoxal. (R)-Lactaldehyde + NAD+ <=> Methylglyoxal + NADH + H+ (R02527, EC 1.1.1.79). Catalysed by glyoxylate/hydroxypyruvate reductase: J2J98_00910, J2J98_23275.
- (R)-S-Lactoylglutathione <=> Methylglyoxal. (R)-S-Lactoylglutathione <=> Glutathione + Methylglyoxal (R02530, EC 4.4.1.5). Catalysed by lactoylglutathione lyase: J2J98_02345, gloA (J2J98_09545), J2J98_18520.
- beta-D-Fructose 6-phosphate <=> alpha-D-Glucose 6-phosphate. alpha-D-Glucose 6-phosphate <=> beta-D-Fructose 6-phosphate (R02740, EC 5.3.1.9). Catalysed by glucose-6-phosphate isomerase: pgi.
- 2-Deoxy-D-ribose 1-phosphate <=> 2-Deoxy-D-ribose 5-phosphate (R02749, EC 5.4.2.7). Catalysed by phosphopentomutase: J2J98_01005.
- 2-Deoxy-D-ribose 5-phosphate <=> D-Glyceraldehyde 3-phosphate. 2-Deoxy-D-ribose 5-phosphate <=> D-Glyceraldehyde 3-phosphate + Acetaldehyde (R01066, EC 4.1.2.4). Catalysed by deoxyribose-phosphate aldolase: deoC (J2J98_00980).
- 2-Deoxy-D-ribose 5-phosphate <=> Deoxyribose. 2-Deoxy-D-ribose 5-phosphate + ADP <=> Deoxyribose + ATP (R02750, EC 2.7.1.15). Catalysed by ribokinase: J2J98_02020, J2J98_28675.
- 3-Oxoacyl-[acyl-carrier protein] <=> (3R)-3-Hydroxyacyl-[acyl-carrier protein]. (3R)-3-Hydroxyacyl-[acyl-carrier protein] + NADP+ <=> 3-Oxoacyl-[acyl-carrier protein] + NADPH + H+ (R02767, EC 1.1.1.100). Catalysed by 3-oxoacyl-[acyl-carrier protein] reductase: J2J98_05195, J2J98_06530, fabG, J2J98_16010, J2J98_17860, J2J98_19660, J2J98_21415, J2J98_24765, J2J98_29775, J2J98_29780.
- (3R)-3-Hydroxyacyl-[acyl-carrier protein] <=> trans-2,3-Dehydroacyl-[acyl-carrier protein]. (3R)-3-Hydroxyacyl-[acyl-carrier protein] <=> trans-2,3-Dehydroacyl-[acyl-carrier protein] + H2O (R10208, EC 4.2.1.59). Catalysed by 3-hydroxyacyl-[acyl-carrier protein] dehydratase / trans-2-decenoyl-[acyl-carrier protein] isomerase: fabA; 3-hydroxyacyl-[acyl-carrier-protein] dehydratase: fabZ, J2J98_12405.
- UDP-N-acetylmuramoyl-L-alanine <=> UDP-N-acetylmuramoyl-L-alanyl-D-glutamate. ATP + UDP-N-acetylmuramoyl-L-alanine + D-Glutamate <=> ADP + Orthophosphate + UDP-N-acetylmuramoyl-L-alanyl-D-glutamate (R02783, EC 6.3.2.9). Catalysed by UDP-N-acetylmuramoylalanine--D-glutamate ligase: J2J98_14365.
- UDP-N-acetylmuramoyl-L-alanyl-gamma-D-glutamyl-L-lysine <=> UDPMurNAc(oyl-L-Ala-D-gamma-Glu-L-Lys-D-Ala-D-Ala). ATP + UDP-N-acetylmuramoyl-L-alanyl-gamma-D-glutamyl-L-lysine + D-Alanyl-D-alanine <=> ADP + Orthophosphate + UDPMurNAc(oyl-L-Ala-D-gamma-Glu-L-Lys-D-Ala-D-Ala) (R04573, EC 6.3.2.10). Catalysed by UDP-N-acetylmuramoyl-tripeptide--D-alanyl-D-alanine ligase: J2J98_14375.
- UDPMurNAc(oyl-L-Ala-D-gamma-Glu-L-Lys-D-Ala-D-Ala) <=> MurAc(oyl-L-Ala-D-gamma-Glu-L-Lys-D-Ala-D-Ala)-diphospho-undecaprenol. UDPMurNAc(oyl-L-Ala-D-gamma-Glu-L-Lys-D-Ala-D-Ala) + di-trans,poly-cis-Undecaprenyl phosphate <=> UMP + MurAc(oyl-L-Ala-D-gamma-Glu-L-Lys-D-Ala-D-Ala)-diphospho-undecaprenol (R05629, EC 2.7.8.13). Catalysed by phospho-N-acetylmuramoyl-pentapeptide-transferase: J2J98_14370.
- XTP <=> Xanthosine 5'-phosphate. XTP + H2O <=> Xanthosine 5'-phosphate + Diphosphate (R02720, EC 3.6.1.66). Catalysed by XTP/dITP diphosphohydrolase: rdgB.
- 5-Hydroxyindoleacetaldehyde <=> Serotonin. Serotonin + H2O + Oxygen <=> 5-Hydroxyindoleacetaldehyde + Ammonia + Hydrogen peroxide (R02908, EC 1.4.3.4). Catalysed by monoamine oxidase: J2J98_25775.
- Pantetheine <=> Pantetheine 4'-phosphate. ATP + Pantetheine <=> ADP + Pantetheine 4'-phosphate (R02971, EC 2.7.1.33). Catalysed by type I pantothenate kinase: J2J98_00200.
- UDP-N-acetylmuramoyl-L-alanine <=> UDP-N-acetylmuramate. ATP + UDP-N-acetylmuramate + L-Alanine <=> ADP + Orthophosphate + UDP-N-acetylmuramoyl-L-alanine (R03193, EC 6.3.2.8). Catalysed by UDP-N-acetylmuramate--alanine ligase: J2J98_14350.
- 4-Trimethylammoniobutanal <=> 4-Trimethylammoniobutanoate. 4-Trimethylammoniobutanal + NAD+ + H2O <=> 4-Trimethylammoniobutanoate + NADH + H+ (R03283, EC 1.2.1.3). Catalysed by aldehyde dehydrogenase (NAD+): J2J98_08845, J2J98_23265.
- 2-Carboxy-2,5-dihydro-5-oxofuran-2-acetate <=> 3-Carboxy-cis,cis-muconate (R03307, EC 5.5.1.2). Catalysed by 3-carboxy-cis,cis-muconate cycloisomerase: J2J98_24275.
- 3-Carboxy-cis,cis-muconate <=> 3,4-Dihydroxybenzoate. 3,4-Dihydroxybenzoate + Oxygen <=> 3-Carboxy-cis,cis-muconate (R01631, EC 1.13.11.3). Catalysed by protocatechuate 3,4-dioxygenase, alpha subunit: pcaG (J2J98_24280); protocatechuate 3,4-dioxygenase, beta subunit: pcaH (J2J98_24285).
- 2-Carboxy-2,5-dihydro-5-oxofuran-2-acetate <=> 2-Oxo-2,3-dihydrofuran-5-acetate. 2-Carboxy-2,5-dihydro-5-oxofuran-2-acetate <=> 2-Oxo-2,3-dihydrofuran-5-acetate + CO2 (R03470, EC 4.1.1.44). Catalysed by 4-carboxymuconolactone decarboxylase: pcaC (J2J98_24290).
- 2',3'-Cyclic AMP <=> 3'-AMP. 2',3'-Cyclic AMP + H2O <=> 3'-AMP (R03537, EC 3.1.4.16). Catalysed by 2',3'-cyclic-nucleotide 2'-phosphodiesterase / 3'-nucleotidase: J2J98_08975; 2',3'-cyclic-nucleotide 2'-phosphodiesterase: J2J98_17615.
- 3'-AMP <=> Adenosine. 3'-AMP + H2O <=> Adenosine + Orthophosphate (R01562, EC 3.1.3.6). Catalysed by 2',3'-cyclic-nucleotide 2'-phosphodiesterase / 3'-nucleotidase: J2J98_08975; 5'/3'-nucleotidase: surE.
- 2',3'-Cyclic UMP <=> 3'-UMP. 2',3'-Cyclic UMP + H2O <=> 3'-UMP (R03538, EC 3.1.4.16). Catalysed by 2',3'-cyclic-nucleotide 2'-phosphodiesterase / 3'-nucleotidase: J2J98_08975; 2',3'-cyclic-nucleotide 2'-phosphodiesterase: J2J98_17615.
- 3'-UMP <=> Uridine. 3'-UMP + H2O <=> Uridine + Orthophosphate (R01877, EC 3.1.3.6). Catalysed by 2',3'-cyclic-nucleotide 2'-phosphodiesterase / 3'-nucleotidase: J2J98_08975; 5'/3'-nucleotidase: surE.
- Carbamate <=> Carbamoyl phosphate. ATP + Carbamate <=> ADP + Carbamoyl phosphate (R01395, EC 6.3.5.5). Catalysed by carbamoyl-phosphate synthase large subunit: carB; carbamoyl-phosphate synthase small subunit: carA.
- L-Selenocysteine <=> L-Alanine + Hydrogen selenide. L-Selenocysteine + Reduced acceptor <=> Hydrogen selenide + L-Alanine + Acceptor (R03599, EC 4.4.1.16). Catalysed by cysteine desulfurase / selenocysteine lyase: J2J98_11285, J2J98_26860.
- 2-Dehydro-3-deoxy-L-fuconate <=> L-Fuconate. L-Fuconate <=> 2-Dehydro-3-deoxy-L-fuconate + H2O (R03688, EC 4.2.1.68). Catalysed by L-fuconate dehydratase: J2J98_25930.
- Aminoacetone <=> Methylglyoxal. Aminoacetone + H2O + Oxygen <=> Methylglyoxal + Ammonia + Hydrogen peroxide (R02529, EC 1.4.3.21, 1.4.3.4). Catalysed by monoamine oxidase: J2J98_25775; primary-amine oxidase: J2J98_22585.
- Phylloquinone <=> Phylloquinol. Phylloquinone + NADH + H+ <=> Phylloquinol + NAD+ (R03816, EC 1.6.5.2). Catalysed by NAD(P)H dehydrogenase (quinone): J2J98_01380; NAD(P)H dehydrogenase (quinone): wrbA; NAD(P)H dehydrogenase (quinone): J2J98_13940.
- Glutaminyl-tRNA <=> L-Glutamyl-tRNA(Gln). Glutaminyl-tRNA + L-Glutamate + Orthophosphate + ADP <=> L-Glutamyl-tRNA(Gln) + L-Glutamine + ATP + H2O (R03905, EC 6.3.5.7). Catalysed by aspartyl-tRNA(Asn)/glutamyl-tRNA(Gln) amidotransferase subunit A: J2J98_01095, gatA (J2J98_09400), J2J98_25390; aspartyl-tRNA(Asn)/glutamyl-tRNA(Gln) amidotransferase subunit B: gatB (J2J98_09435); aspartyl-tRNA(Asn)/glutamyl-tRNA(Gln) amidotransferase subunit C: gatC (J2J98_09395).
- 2',3'-Cyclic CMP <=> 3'-CMP. 2',3'-Cyclic CMP + H2O <=> 3'-CMP (R03929, EC 3.1.4.16). Catalysed by 2',3'-cyclic-nucleotide 2'-phosphodiesterase / 3'-nucleotidase: J2J98_08975; 2',3'-cyclic-nucleotide 2'-phosphodiesterase: J2J98_17615.
- 3'-CMP <=> Cytidine. 3'-CMP + H2O <=> Cytidine + Orthophosphate (R02370, EC 3.1.3.6). Catalysed by 2',3'-cyclic-nucleotide 2'-phosphodiesterase / 3'-nucleotidase: J2J98_08975; 5'/3'-nucleotidase: surE.
- 3-Hydroxyisovaleryl-CoA <=> 3-Methylcrotonyl-CoA. 3-Hydroxyisovaleryl-CoA <=> 3-Methylcrotonyl-CoA + H2O (R04137, EC 4.2.1.17). Catalysed by enoyl-CoA hydratase: J2J98_01755; 3-hydroxyacyl-CoA dehydrogenase / enoyl-CoA hydratase / 3-hydroxybutyryl-CoA epimerase: J2J98_02715.
- Globoside <=> alpha-D-Galactosyl-(1->4)-beta-D-galactosyl-(1->4)-beta-D-glucosyl-(1<->1)-ceramide. alpha-D-Galactosyl-(1->4)-beta-D-galactosyl-(1->4)-beta-D-glucosyl-(1<->1)-ceramide + N-Acetyl-D-galactosamine <=> Globoside + H2O (R04184, EC 3.2.1.52). Catalysed by hexosaminidase: J2J98_18775, J2J98_25725.
- alpha-D-Galactosyl-(1->4)-beta-D-galactosyl-(1->4)-beta-D-glucosyl-(1<->1)-ceramide <=> Lactosylceramide. alpha-D-Galactosyl-(1->4)-beta-D-galactosyl-(1->4)-beta-D-glucosyl-(1<->1)-ceramide + H2O <=> D-Galactose + Lactosylceramide (R03618, EC 3.2.1.22). Catalysed by alpha-galactosidase: J2J98_24435, J2J98_24460.
- (2S,3S)-3-Hydroxy-2-methylbutanoyl-CoA <=> 2-Methylacetoacetyl-CoA. (2S,3S)-3-Hydroxy-2-methylbutanoyl-CoA + NAD+ <=> 2-Methylacetoacetyl-CoA + NADH + H+ (R04203, EC 1.1.1.35). Catalysed by 3-hydroxyacyl-CoA dehydrogenase / enoyl-CoA hydratase / 3-hydroxybutyryl-CoA epimerase: J2J98_02715.
- (2S,3S)-3-Hydroxy-2-methylbutanoyl-CoA <=> 2-Methylbut-2-enoyl-CoA. (2S,3S)-3-Hydroxy-2-methylbutanoyl-CoA <=> 2-Methylbut-2-enoyl-CoA + H2O (R04204, EC 4.2.1.17). Catalysed by enoyl-CoA hydratase: J2J98_01755; 3-hydroxyacyl-CoA dehydrogenase / enoyl-CoA hydratase / 3-hydroxybutyryl-CoA epimerase: J2J98_02715.
- 2-Methylbut-2-enoyl-CoA <=> (S)-2-Methylbutanoyl-CoA. (S)-2-Methylbutanoyl-CoA + Acceptor <=> 2-Methylbut-2-enoyl-CoA + Reduced acceptor (R03172, EC 1.3.8.1, 1.3.8.7). Catalysed by butyryl-CoA dehydrogenase: J2J98_28085; acyl-CoA dehydrogenase: J2J98_20565, J2J98_28800.
- O-1-Alk-1-enyl-2-acyl-sn-glycero-3-phosphoethanolamine <=> 2-Acyl-1-(1-alkenyl)-sn-glycero-3-phosphate. O-1-Alk-1-enyl-2-acyl-sn-glycero-3-phosphoethanolamine + H2O <=> 2-Acyl-1-(1-alkenyl)-sn-glycero-3-phosphate + Ethanolamine (R07385, EC 3.1.4.4). Catalysed by phospholipase D1/2: J2J98_23710.
- N-Acetyl-D-galactosaminyl-(N-acetylneuraminyl)-D-galactosyl-D-glucosylceramide <=> GM3. N-Acetyl-D-galactosaminyl-(N-acetylneuraminyl)-D-galactosyl-D-glucosylceramide + H2O <=> GM3 + N-Acetyl-D-galactosamine (R04586, EC 3.2.1.52). Catalysed by hexosaminidase: J2J98_18775, J2J98_25725.
- Phenylpropanoate <=> cis-3-(Carboxy-ethyl)-3,5-cyclo-hexadiene-1,2-diol. Phenylpropanoate + Oxygen + NADH + H+ <=> cis-3-(Carboxy-ethyl)-3,5-cyclo-hexadiene-1,2-diol + NAD+ (R06782, EC 1.14.12.19). Catalysed by 3-phenylpropionate/trans-cinnamate dioxygenase ferredoxin reductase component: J2J98_06730, J2J98_13275, J2J98_26005.
- 5-Hydroxyindoleacetaldehyde <=> 5-Hydroxyindoleacetate. 5-Hydroxyindoleacetaldehyde + NAD+ + H2O <=> 5-Hydroxyindoleacetate + H+ + NADH (R04903, EC 1.2.1.3). Catalysed by aldehyde dehydrogenase (NAD+): J2J98_08845, J2J98_23265.
- 5-Hydroxykynurenamine <=> 4,6-Dihydroxyquinoline. 5-Hydroxykynurenamine + H2O + Oxygen <=> 4,6-Dihydroxyquinoline + Ammonia + Hydrogen peroxide + H2O (R04908, EC 1.4.3.4). Catalysed by monoamine oxidase: J2J98_25775.
- L-Selenocystathionine <=> Selenohomocysteine. L-Selenocystathionine + H2O <=> Selenohomocysteine + Ammonia + Pyruvate (R04941, EC 4.4.1.13). Catalysed by cysteine-S-conjugate beta-lyase: J2J98_09835.
- Selenohomocysteine <=> L-Selenomethionine. Selenohomocysteine + 5-Methyltetrahydropteroyltri-L-glutamate <=> L-Selenomethionine + Tetrahydropteroyltri-L-glutamate (R09365, EC 2.1.1.13). Catalysed by 5-methyltetrahydrofolate--homocysteine methyltransferase: metH.
- L-Selenomethionine <=> Methaneselenol. L-Selenomethionine + H2O <=> Methaneselenol + Ammonia + 2-Oxobutanoate (R04770, EC 4.4.1.11). Catalysed by methionine-gamma-lyase: J2J98_22145.
- L-Selenomethionine <=> Selenomethionyl-tRNA(Met). ATP + L-Selenomethionine + tRNA(Met) <=> AMP + Diphosphate + Selenomethionyl-tRNA(Met) (R04773, EC 6.1.1.10). Catalysed by methionyl-tRNA synthetase: J2J98_10745.
- GA2 <=> Lactosylceramide. GA2 + H2O <=> Lactosylceramide + N-Acetyl-D-galactosamine (R03492, EC 3.2.1.52). Catalysed by hexosaminidase: J2J98_18775, J2J98_25725.
- 2',3'-Cyclic GMP <=> Guanosine 3'-phosphate. 2',3'-Cyclic GMP + H2O <=> Guanosine 3'-phosphate (R05135, EC 3.1.4.16). Catalysed by 2',3'-cyclic-nucleotide 2'-phosphodiesterase / 3'-nucleotidase: J2J98_08975; 2',3'-cyclic-nucleotide 2'-phosphodiesterase: J2J98_17615.
- Guanosine 3'-phosphate <=> Guanosine. Guanosine 3'-phosphate + H2O <=> Guanosine + Orthophosphate (R02148, EC 3.1.3.6). Catalysed by 2',3'-cyclic-nucleotide 2'-phosphodiesterase / 3'-nucleotidase: J2J98_08975; 5'/3'-nucleotidase: surE.
- trans-3-Chloroacrylic acid <=> trans-3-Chloroallyl aldehyde. trans-3-Chloroallyl aldehyde + H2O <=> trans-3-Chloroacrylic acid + 2 H+ (R05237, EC 1.2.1.3). Catalysed by aldehyde dehydrogenase (NAD+): J2J98_08845, J2J98_23265.
- trans-3-Chloroallyl aldehyde <=> trans-3-Chloro-2-propene-1-ol. trans-3-Chloro-2-propene-1-ol + NAD+ <=> trans-3-Chloroallyl aldehyde + NADH + H+ (R05233, EC 1.1.1.1). Catalysed by alcohol dehydrogenase: J2J98_05975, J2J98_12390; S-(hydroxymethyl)glutathione dehydrogenase / alcohol dehydrogenase: J2J98_11180, J2J98_23005; alcohol dehydrogenase, propanol-preferring: adhP, J2J98_02900, J2J98_29730.
- cis-3-Chloroacrylic acid <=> cis-3-Chloroallyl aldehyde. cis-3-Chloroallyl aldehyde + H2O <=> cis-3-Chloroacrylic acid + 2 H+ (R05238, EC 1.2.1.3). Catalysed by aldehyde dehydrogenase (NAD+): J2J98_08845, J2J98_23265.
- cis-3-Chloroallyl aldehyde <=> cis-3-Chloro-2-propene-1-ol. cis-3-Chloro-2-propene-1-ol + NAD+ <=> cis-3-Chloroallyl aldehyde + NADH + H+ (R05234, EC 1.1.1.1). Catalysed by alcohol dehydrogenase: J2J98_05975, J2J98_12390; S-(hydroxymethyl)glutathione dehydrogenase / alcohol dehydrogenase: J2J98_11180, J2J98_23005; alcohol dehydrogenase, propanol-preferring: adhP, J2J98_02900, J2J98_29730.
- Chloroacetic acid <=> Chloroacetaldehyde. Chloroacetaldehyde + NAD+ + H2O <=> Chloroacetic acid + NADH + H+ (R05286, EC 1.2.1.3). Catalysed by aldehyde dehydrogenase (NAD+): J2J98_08845, J2J98_23265.
- Chloroacetic acid <=> Glycolate. Chloroacetic acid + H2O <=> Glycolate + Hydrochloric acid (R05287, EC 3.8.1.2, 3.8.1.3). Catalysed by 2-haloacid dehalogenase: J2J98_04905, J2J98_23245; haloacetate dehalogenase: J2J98_23565.
- cis-2-Chloro-4-carboxymethylenebut-2-en-1,4-olide <=> 2-Chloromaleylacetate. cis-2-Chloro-4-carboxymethylenebut-2-en-1,4-olide + H2O <=> 2-Chloromaleylacetate (R05511, EC 3.1.1.45). Catalysed by carboxymethylenebutenolidase: J2J98_25625.
- 4-Chlorocatechol <=> 5-Chloro-2-hydroxymuconic semialdehyde. 4-Chlorocatechol + Oxygen <=> 5-Chloro-2-hydroxymuconic semialdehyde (R05406, EC 1.13.11.2). Catalysed by catechol 2,3-dioxygenase: J2J98_06160.
- Hydroxyatrazine <=> N-Isopropylammelide. Hydroxyatrazine + H2O <=> N-Isopropylammelide + Ethylamine (R05559, EC 3.5.4.43). Catalysed by hydroxydechloroatrazine ethylaminohydrolase: J2J98_28180.
- Biuret <=> Urea-1-carboxylate. Biuret + H2O <=> Urea-1-carboxylate + Ammonia (R05563, EC 3.5.1.84). Catalysed by biuret amidohydrolase: J2J98_28555, J2J98_28565.
- Cobalt-precorrin 3 <=> Cobalt-precorrin 4. Cobalt-precorrin 3 + S-Adenosyl-L-methionine <=> Cobalt-precorrin 4 + S-Adenosyl-L-homocysteine (R05809, EC 2.1.1.131). Catalysed by precorrin-3B C17-methyltransferase / cobalt-factor III methyltransferase: J2J98_26045.
- L-Allothreonine <=> Glycine. L-Allothreonine <=> Glycine + Acetaldehyde (R06171, EC 4.1.2.48). Catalysed by threonine aldolase: J2J98_18140.
- (R,R)-Tartaric acid <=> 2-Hydroxy-3-oxosuccinate. (R,R)-Tartaric acid + NAD+ <=> 2-Hydroxy-3-oxosuccinate + NADH + H+ (R06180, EC 1.1.1.93). Catalysed by tartrate dehydrogenase/decarboxylase / D-malate dehydrogenase: J2J98_23260.
- 4-Fluorocatechol <=> 3-Fluoro-cis,cis-muconate. 4-Fluorocatechol + Oxygen <=> 3-Fluoro-cis,cis-muconate (R08115, EC 1.13.11.1). Catalysed by catechol 1,2-dioxygenase: J2J98_11520.
- 4-Fluoromuconolactone <=> 2-Maleylacetate. 4-Fluoromuconolactone + H2O <=> 2-Maleylacetate + Hydrofluoric acid (R08121, EC 3.1.1.45). Catalysed by carboxymethylenebutenolidase: J2J98_25625.
- FADH2 <=> FAD. FADH2 + NAD+ <=> FAD + NADH + H+ (R09748, EC 1.5.1.36). Catalysed by flavin-dependent trigonelline monooxygenase, reductase component: J2J98_27845.
- 1D-chiro-Inositol <=> 1-Keto-D-chiro-inositol. 1D-chiro-Inositol + NAD+ <=> 1-Keto-D-chiro-inositol + NADH + H+ (R09951, EC 1.1.1.369). Catalysed by myo-inositol 2-dehydrogenase / D-chiro-inositol 1-dehydrogenase: iolG.
- 1-Keto-D-chiro-inositol <=> 2,4,6/3,5-Pentahydroxycyclohexanone (R09952, EC 5.3.99.11). Catalysed by 2-keto-myo-inositol isomerase: J2J98_26025.
- Linamarin <=> Acetone cyanohydrin. Linamarin + H2O <=> Acetone cyanohydrin + beta-D-Glucose (R10040, EC 3.2.1.21). Catalysed by beta-glucosidase: J2J98_22675; beta-glucosidase: J2J98_18535.
- (S)-2-Aminobutanoate <=> 2-Oxobutanoate. (S)-2-Aminobutanoate + 2-Oxoglutarate <=> 2-Oxobutanoate + L-Glutamate (R10991, EC 2.6.1.42). Catalysed by branched-chain amino acid aminotransferase: J2J98_05980, J2J98_15180.
- (S)-2-Aminobutanoate <=> gamma-L-Glutamyl-L-2-aminobutyrate. ATP + L-Glutamate + (S)-2-Aminobutanoate <=> ADP + Orthophosphate + gamma-L-Glutamyl-L-2-aminobutyrate (R10993, EC 6.3.2.2). Catalysed by glutamate---cysteine ligase: J2J98_03925.
- gamma-L-Glutamyl-L-2-aminobutyrate <=> Ophthalmate. ATP + gamma-L-Glutamyl-L-2-aminobutyrate + Glycine <=> ADP + Orthophosphate + Ophthalmate (R10994, EC 6.3.2.3). Catalysed by glutathione synthase: gshB.
- Isomaltose <=> D-Glucose. Isomaltose + H2O <=> alpha-D-Glucose + D-Glucose (R01718, EC 3.2.1.10). Catalysed by oligo-1,6-glucosidase: J2J98_16585.
- H. pylori KDO2-lipid IVA <=> Stearoyl-KDO2-lipid IVA. Octadecanoyl-[acyl-carrier protein] + H. pylori KDO2-lipid IVA <=> Stearoyl-KDO2-lipid IVA + Acyl-carrier protein (R12193, EC 2.3.1.-). Catalysed by Kdo2-lipid IVA lauroyltransferase/acyltransferase: J2J98_12385.
- Acyl-[acyl-carrier protein] <=> Acyl phosphate. Acyl-[acyl-carrier protein] + Orthophosphate <=> Acyl phosphate + Acyl-carrier protein (R12240, EC 2.3.1.274). Catalysed by phosphate acyltransferase: plsX (J2J98_07615).
- Daidzin <=> Daidzein. Daidzin + H2O <=> Daidzein + beta-D-Glucose (R13051, EC 3.2.1.21). Catalysed by beta-glucosidase: J2J98_22675; beta-glucosidase: J2J98_18535.
- Acyl-[acyl-carrier protein] + Malonyl-[acyl-carrier protein] <=> 3-Oxoacyl-[acyl-carrier protein] + CO2 + Acyl-carrier protein (R02768, EC 2.3.1.179, 2.3.1.41). Catalysed by 3-oxoacyl-[acyl-carrier-protein] synthase I: fabB; 3-oxoacyl-[acyl-carrier-protein] synthase II: fabF, J2J98_12395, J2J98_12400.
- Magnesium protoporphyrin monomethyl ester + S-Adenosyl-L-methionine + H2O <=> 13(1)-Hydroxy-magnesium-protoporphyrin IX 13-monomethyl ester + 5'-Deoxyadenosine + L-Methionine (R06268, EC 1.21.98.3). Catalysed by anaerobic magnesium-protoporphyrin IX monomethyl ester cyclase: bchE (J2J98_02090).
- 13(1)-Hydroxy-magnesium-protoporphyrin IX 13-monomethyl ester + S-Adenosyl-L-methionine <=> 13(1)-Oxo-magnesium-protoporphyrin IX 13-monomethyl ester + 5'-Deoxyadenosine + L-Methionine (R06269, EC 1.21.98.3). Catalysed by anaerobic magnesium-protoporphyrin IX monomethyl ester cyclase: bchE.
- 13(1)-Oxo-magnesium-protoporphyrin IX 13-monomethyl ester + S-Adenosyl-L-methionine <=> Divinylprotochlorophyllide + 5'-Deoxyadenosine + L-Methionine (R06270, EC 1.21.98.3). Catalysed by anaerobic magnesium-protoporphyrin IX monomethyl ester cyclase: bchE.

## Other genes on the map
- ccoN (J2J98_27705): cytochrome-c oxidase, cbb3-type subunit I [K00404; EC 7.1.1.9]
- ccoN (J2J98_28640): cytochrome-c oxidase, cbb3-type subunit I [K00404; EC 7.1.1.9]
- ccoO (J2J98_27700): cytochrome c oxidase cbb3-type subunit II [K00405]
- ccoO (J2J98_28635): cytochrome c oxidase cbb3-type subunit II [K00405]
- ccoP (J2J98_27690): cytochrome c oxidase cbb3-type subunit III [K00406]
- J2J98_28630: CcoQ/FixQ family Cbb3-type cytochrome c oxidase assembly chaperone [K00407]
- petA (J2J98_15320): ubiquinol-cytochrome c reductase iron-sulfur subunit [K00411; EC 7.1.1.8]
- J2J98_15315: cytochrome b N-terminal domain-containing protein [K00412]
- J2J98_19715: F0F1 ATP synthase subunit alpha [K02111; EC 7.1.2.2, 7.2.2.1]
- atpD (J2J98_19705): F0F1 ATP synthase subunit beta [K02112; EC 7.1.2.2, 7.2.2.1]
- J2J98_19695: F0F1 ATP synthase subunit epsilon [K02114]
- ctaD (J2J98_04715): cytochrome c oxidase subunit I [K02274; EC 7.1.1.9]
- ctaD (J2J98_13145): cytochrome c oxidase subunit I [K02274; EC 7.1.1.9]
- coxB (J2J98_04710): cytochrome c oxidase subunit II [K02275; EC 7.1.1.9]
- J2J98_13150: cytochrome c oxidase subunit II [K02275; EC 7.1.1.9]
- J2J98_04735: cytochrome c oxidase subunit 3 [K02276; EC 7.1.1.9]
- J2J98_13135: heme-copper oxidase subunit III family protein [K02276; EC 7.1.1.9]
- J2J98_13140: cytochrome c oxidase subunit 3 [K02276; EC 7.1.1.9]
- J2J98_13130: cytochrome C oxidase subunit IV family protein [K02277; EC 7.1.1.9]
- cyoC (J2J98_24115): cytochrome o ubiquinol oxidase subunit III [K02299]
- cyoD (J2J98_24110): cytochrome o ubiquinol oxidase subunit IV [K02300]
- J2J98_02250: transporter [K02431; EC 5.1.3.29]
- J2J98_02400: ribose ABC transporter [K02431; EC 5.1.3.29]
- J2J98_28680: fucose-binding protein [K02431; EC 5.1.3.29]
- J2J98_29330: O-antigen ligase family protein [K02847; EC 2.4.99.26]
- J2J98_14385: penicillin-binding protein 2 [K03587; EC 3.4.16.4]
- J2J98_28405: penicillin-binding protein 2 [K03587; EC 3.4.16.4]
- mtgA (J2J98_20405): monofunctional biosynthetic peptidoglycan transglycosylase [K03814; EC 2.4.99.28]
- J2J98_13900: NAD(P)/FAD-dependent oxidoreductase [K03885; EC 1.6.5.9]
- J2J98_28300: NAD(P)/FAD-dependent oxidoreductase [K03885; EC 1.6.5.9]
- J2J98_00745: penicillin-binding protein [K05366; EC 2.4.99.28, 3.4.16.4]
- J2J98_05535: PBP1A family penicillin-binding protein [K05366; EC 2.4.99.28, 3.4.16.4]
- J2J98_06305: penicillin-binding protein [K05366; EC 2.4.99.28, 3.4.16.4]
- J2J98_08200: penicillin-binding protein 1A [K05366; EC 2.4.99.28, 3.4.16.4]
- pbpC (J2J98_23995): penicillin-binding protein 1C [K05367; EC 2.4.99.28]
- J2J98_04600: D-alanyl-D-alanine carboxypeptidase [K07258; EC 3.4.16.4]
- J2J98_10765: D-alanyl-D-alanine carboxypeptidase [K07258; EC 3.4.16.4]
- J2J98_11745: D-alanyl-D-alanine carboxypeptidase [K07258; EC 3.4.16.4]
- J2J98_00685: cytochrome c family protein [K08738]
- J2J98_13155: cytochrome c family protein [K08738]
- J2J98_14660: AGE family epimerase/isomerase [K18479; EC 5.3.1.31]

## Modules complete in this genome
- Valine/isoleucine biosynthesis, pyruvate => valine / 2-oxobutanoate => isoleucine (M00019)
- Serine biosynthesis, glycerate-3P => serine (M00020)
- Cysteine biosynthesis, serine => cysteine (M00021)
- Shikimate pathway, phosphoenolpyruvate + erythrose-4P => chorismate (M00022)
- Tryptophan biosynthesis, chorismate => tryptophan (M00023)
- Phenylalanine biosynthesis, chorismate => phenylpyruvate => phenylalanine (M00024)
- Tetrahydrofolate biosynthesis, GTP => THF (M00126)
- Histidine biosynthesis, PRPP => histidine (M00026)
- Ornithine biosynthesis, glutamate => ornithine (M00028)
- Pyrimidine degradation, uracil => beta-alanine, thymine => 3-aminoisobutanoate (M00046)
- De novo purine biosynthesis, PRPP + glutamine => IMP (M00048)
- Adenine ribonucleotide biosynthesis, IMP => ADP,ATP (M00049)
- Guanine ribonucleotide biosynthesis, IMP => GDP,GTP (M00050)
- Pyrimidine ribonucleotide biosynthesis, UMP => UDP/UTP,CDP/CTP (M00052)
- Cytochrome c oxidase, cbb3-type (M00156)
- Polyamine biosynthesis, arginine => ornithine => putrescine (M00134)
- Ectoine biosynthesis, aspartate => ectoine (M00033)
- Deoxyribonucleotide biosynthesis, ADP/GDP/CDP/UDP => dATP/dGTP/dCTP/dUTP (M00053)
- Tyrosine biosynthesis, chorismate => arogenate => tyrosine (M00040)
- beta-Oxidation, acyl-CoA synthesis (M00086)
- Glucuronate degradation, glucuronate => pyruvate + glyceraldehyde-3P (M00061)
- C1-unit interconversion, prokaryotes (M00140)
- Tyrosine degradation, tyrosine => homogentisate (M00044)
- Histidine degradation, histidine => N-formiminoglutamate => glutamate (M00045)
- NADH:quinone oxidoreductase, prokaryotes (M00144)
- Succinate dehydrogenase, prokaryotes (M00149)
- Citrate cycle, first carbon oxidation, oxaloacetate => 2-oxoglutarate (M00010)
- Citrate cycle, second carbon oxidation, 2-oxoglutarate => oxaloacetate (M00011)
- Glyoxylate cycle (M00012)
- Glycolysis, core module involving three-carbon compounds (M00002)
- Pentose phosphate pathway (Pentose phosphate cycle) (M00004)
- PRPP biosynthesis, ribose-5P => PRPP (M00005)
- Pentose phosphate pathway, oxidative phase, glucose-6P => ribulose-5P (M00006)
- NAD biosynthesis, aspartate => quinolinate => NAD (M00115)
- Glutathione biosynthesis, glutamate => glutathione (M00118)
- Pentose phosphate pathway, non-oxidative phase, fructose-6P => ribose-5P (M00007)
- Entner-Doudoroff pathway, glucose-6P => glyceraldehyde-3P + pyruvate (M00008)
- Citrate cycle (TCA cycle, Krebs cycle) (M00009)
- Proline biosynthesis, glutamate => proline (M00015)
- Lysine biosynthesis, succinyl-DAP pathway, aspartate => lysine (M00016)
- Threonine biosynthesis, aspartate => homoserine => threonine (M00018)
- Coenzyme A biosynthesis, pantothenate => CoA (M00120)
- Propanoyl-CoA metabolism, propanoyl-CoA => succinyl-CoA (M00741)
- Cytochrome bc1 complex respiratory unit (M00151)
- Cytochrome c oxidase, prokaryotes (M00155)
- UDP-Glc biosynthesis, Glc => UDP-Glc (M00549)
- Galactonate degradation, De Ley-Doudoroff pathway, galactonate => glycerate-3P (M00552)
- Betaine biosynthesis, choline => betaine (M00555)
- Glycine cleavage system (M00621)
- Cytochrome o ubiquinol oxidase (M00417)
- Assimilatory nitrate reduction, nitrate => ammonia (M00531)
- Trehalose biosynthesis, D-glucose-1P => trehalose (M00565)
- Isoleucine biosynthesis, threonine => 2-oxobutanoate => isoleucine (M00570)
- F-type ATPase, prokaryotes and chloroplasts (M00157)
- Leucine biosynthesis, 2-oxoisovalerate => 2-oxoisocaproate (M00432)
- Fatty acid biosynthesis, initiation (M00082)
- Fatty acid biosynthesis, elongation (M00083)
- Pyruvate oxidation, pyruvate => acetyl-CoA (M00307)
- beta-Oxidation (M00087)
- Phosphatidylcholine (PC) biosynthesis, PE => PC (M00091)
- Phosphatidylethanolamine (PE) biosynthesis, PA => PS => PE (M00093)
- CAM (Crassulacean acid metabolism), light (M00169)
- Nitrogen fixation, nitrogen => ammonia (M00175)
- Arginine biosynthesis, ornithine => arginine (M00844)
- Glycogen degradation, glycogen => glucose-6P (M00855)
- dTDP-L-Rha biosynthesis, Glc-1P => dTDP-L-Rha (M00793)
- Glycogen biosynthesis, glucose-1P => glycogen/starch (M00854)
- Lipoic acid biosynthesis, plants and bacteria, octanoyl-ACP => dihydrolipoyl-E2/H (M00881)
- Molybdenum cofactor biosynthesis, GTP => molybdenum cofactor (M00880)
- Pyrimidine deoxyribonucleotide biosynthesis, UDP => dTTP (M00938)
- Proline degradation, proline => glutamate (M00970)
- Guanine ribonucleotide degradation, GMP => Urate (M00959)
- Cobalamin biosynthesis, aerobic, uroporphyrinogen III => precorrin 2 => cobyrinate a,c-diamide (M00925)
- UDP-GlcNAc biosynthesis, prokaryotes, Fru-6P => UDP-GlcNAc (M00909)
- Adenine ribonucleotide degradation, AMP => Urate (M00958)
- Ectoine degradation, ectoine => aspartate (M00919)
- Thiamine salvage pathway, HMP/HET => TMP (M00899)
- UDP-MurNAc biosynthesis, Fru-6P => UDP-MurNAc (M00995)
- GDP-L-Fuc biosynthesis, GDP-Man => GDP-L-Fuc (M01016)
- PreQ1 biosynthesis, GTP => 7-Aminomethyl-7-deazaguanine (M00988)
- UDP-Xyl/L-Ara biosynthesis, UDP-Glc => UDP-Xyl => UDP-L-Ala (M00997)
- UDP-GlcA/GalA biosynthesis, UDP-Glc => UDP-GlcA => UDP-GalA (M00999)
- UDP-QuiNAc biosynthesis, UDP-GlcNAc => UDP-QuiNAc (M01009)
- GDP-D-Rha biosynthesis, GDP-Man => GDP-D-Rha (M01018)

## Related pathways
- Glycolysis / Gluconeogenesis; Citrate cycle (TCA cycle); Pentose phosphate pathway; Pentose and glucuronate interconversions; Fructose and mannose metabolism; Galactose metabolism; Ascorbate and aldarate metabolism; Fatty acid biosynthesis; Fatty acid degradation; Ubiquinone and other terpenoid-quinone biosynthesis; Oxidative phosphorylation; Arginine biosynthesis; Purine metabolism; Pyrimidine metabolism; Alanine, aspartate and glutamate metabolism; Glycine, serine and threonine metabolism; Monobactam biosynthesis; Cysteine and methionine metabolism; Valine, leucine and isoleucine degradation; Valine, leucine and isoleucine biosynthesis; Lysine biosynthesis; Lysine degradation; Penicillin and cephalosporin biosynthesis; Arginine and proline metabolism; Carbapenem biosynthesis; Histidine metabolism; Tyrosine metabolism; Phenylalanine metabolism; Chlorocyclohexane and chlorobenzene degradation; Benzoate degradation; Fluorobenzoate degradation; Tryptophan metabolism; Phenylalanine, tyrosine and tryptophan biosynthesis; Novobiocin biosynthesis; beta-Alanine metabolism; Taurine and hypotaurine metabolism; Phosphonate and phosphinate metabolism; Selenocompound metabolism; Cyanoamino acid metabolism; D-Amino acid metabolism; Glutathione metabolism; Starch and sucrose metabolism; Other glycan degradation; Amino sugar and nucleotide sugar metabolism; Streptomycin biosynthesis; Polyketide sugar unit biosynthesis; Acarbose and validamycin biosynthesis; Lipopolysaccharide biosynthesis; O-Antigen nucleotide sugar biosynthesis; Exopolysaccharide biosynthesis; Peptidoglycan biosynthesis; Teichoic acid biosynthesis; Glycerolipid metabolism; Inositol phosphate metabolism; Glycerophospholipid metabolism; Sphingolipid metabolism; Pyruvate metabolism; Xylene degradation; Toluene degradation; Chloroalkane and chloroalkene degradation; Naphthalene degradation; Aminobenzoate degradation; Glyoxylate and dicarboxylate metabolism; Nitrotoluene degradation; Propanoate metabolism; Styrene degradation; Butanoate metabolism; C5-Branched dibasic acid metabolism; One carbon pool by folate; Methane metabolism; Carbon fixation by Calvin cycle; Other carbon fixation pathways; Thiamine metabolism; Riboflavin metabolism; Vitamin B6 metabolism; Nicotinate and nicotinamide metabolism; Pantothenate and CoA biosynthesis; Biotin metabolism; Lipoic acid metabolism; Folate biosynthesis; Atrazine degradation; Porphyrin metabolism; Terpenoid backbone biosynthesis; Limonene degradation; Carotenoid biosynthesis; Pinene, camphor and geraniol degradation; Nitrogen metabolism; Sulfur metabolism; Caprolactam degradation; Degradation of flavonoids; Biosynthesis of various other secondary metabolites; Biosynthesis of various plant secondary metabolites; Biosynthesis of unsaturated fatty acids
